One subsystem of Lactobacillus acetotolerans strain UBA4829 (Tjmoutinho/Lactobacillus), a genome-scale metabolic model of Lactobacillus acetotolerans: 12 reactions and 10 genes.
The model file names no subsystems; reactions are grouped by the subsystem or pathway that their identifiers have in BiGG, VMH, KEGG or MetaCyc, so a group may be only a fragment of its pathway.

1. CDP-3,6-dideoxy-D-glucose 2-epimerase, EC 5.1.3.10
   CDPparatose <-> CDPtyvelose  (cytosol)
   Genes: 1600_._19_._peg_._776

2. N-Acetyl-D-glucosamine-6-phosphate amidohydrolase, EC 3.5.1.25
   H2O + N-Acetyl-D-glucosamine 6-phosphate <-> Acetate + D-Glucosamine phosphate  (cytosol)
   Genes: 1600_._19_._peg_._445

3. D-glucosamine-6-phosphate aminohydrolase (ketol isomerizing), EC 3.5.99.6
   H2O + D-Glucosamine phosphate -> NH3 + D-fructose-6-phosphate  (cytosol)
   Genes: 1600_._19_._peg_._288

4. D-Glucosamine 1-phosphate 1,6-phosphomutase, EC 5.4.2.10
   D-Glucosamine1-phosphate <-> D-Glucosamine phosphate  (cytosol)
   Genes: 1600_._19_._peg_._823

5. UDP-N-acetylmuramate:NADP+ oxidoreductase, EC 1.1.1.158, 1.3.1.98
   NADP + UDP-MurNAc <-> NADPH + H+ + UDP-N-acetylglucosamine enolpyruvate  (cytosol)
   Genes: 1600_._19_._peg_._401 or 1600_._19_._peg_._820

6. Phosphoenolpyruvate:UDP-N-acetyl-D-glucosamine 1-carboxyvinyl-transferase, EC 2.5.1.7
   UDP-N-acetylglucosamine + Phosphoenolpyruvate <-> Phosphate + UDP-N-acetylglucosamine enolpyruvate  (cytosol)
   Genes: 1600_._19_._peg_._1081

7. Acetyl-CoA:D-glucosamine-1-phosphate N-acetyltransferase, EC 2.3.1.157
   Acetyl-CoA + D-Glucosamine1-phosphate -> CoA + H+ + N-Acetyl-D-glucosamine1-phosphate  (cytosol)
   Genes: 1600_._19_._peg_._1063 and 1600_._19_._peg_._1063

8. UTP:N-acetyl-alpha-D-glucosamine-1-phosphate uridylyltransferase, EC 2.7.7.23
   UTP + N-Acetyl-D-glucosamine1-phosphate <-> PPi + UDP-N-acetylglucosamine  (cytosol)
   Genes: 1600_._19_._peg_._1063 and 1600_._19_._peg_._1063

9. UDP-N-acetyl-D-glucosamine 2-epimerase, EC 3.2.1.183, 5.1.3.14
   H2O + UDP-N-acetylglucosamine -> UDP + N-Acetyl-D-mannosamine  (cytosol)
   Genes: 1600_._19_._peg_._776

10. UDP-N-acetyl-D-glucosamine 4-epimerase, EC 5.1.3.2, 5.1.3.7
   UDP-N-acetylglucosamine <-> UDP-N-acetyl-D-galactosamine  (cytosol)
   Genes: 1600_._19_._peg_._1377

11. UDP-N-acetyl-D-glucosamine 2-epimerase, EC 5.1.3.14
   UDP-N-acetylglucosamine <-> UDP-N-acetyl-D-mannosamine  (cytosol)
   Genes: 1600_._19_._peg_._776

12. ATP:D-galacturonate 1-phosphotransferase, EC 2.7.1.44
   ATP + D-Galacturonate <-> ADP + H+ + D-Galacturonate 1-phosphate  (cytosol)
   Genes: 1600_._19_._peg_._356

Subsystem: Amino sugar and nucleotide sugar metabolism